SRR9220738.asm1 (Gibbons-Lab/2021_microbiome_course_data): Transport, Inner Membrane (part 1 of 2)
Organism: an organism or community that the file does not name
197 reactions and 107 genes.
The model file names no subsystems; reactions are grouped by the subsystem or pathway that their identifiers have in BiGG, VMH, KEGG or MetaCyc, so a group may be only a fragment of its pathway.

1. 1,2 diacylglycerol transport via flipping (periplasm to cytoplasm, n-C14:0)
   1,2-Diacyl-sn-glycerol (ditetradecanoyl, n-C14:0) [periplasm] → 1,2-Diacyl-sn-glycerol (ditetradecanoyl, n-C14:0) [cytosol]

2. 1,2 diacylglycerol transport via flipping (periplasm to cytoplasm, n-C14:1)
   1,2-Diacyl-sn-glycerol (ditetradec-7-enoyl, n-C14:1) [periplasm] → 1,2-Diacyl-sn-glycerol (ditetradec-7-enoyl, n-C14:1) [cytosol]

3. 1,2 diacylglycerol transport via flipping (periplasm to cytoplasm, n-C16:0)
   1,2-Diacyl-sn-glycerol (dihexadecanoyl, n-C16:0) [periplasm] → 1,2-Diacyl-sn-glycerol (dihexadecanoyl, n-C16:0) [cytosol]

4. 1,2 diacylglycerol transport via flipping (periplasm to cytoplasm, n-C16:1)
   1,2-Diacyl-sn-glycerol (dihexadec-9-enoyl, n-C16:1) [periplasm] → 1,2-Diacyl-sn-glycerol (dihexadec-9-enoyl, n-C16:1) [cytosol]

5. 1,2 diacylglycerol transport via flipping (periplasm to cytoplasm, n-C18:0)
   1,2-Diacyl-sn-glycerol (dioctadecanoyl, n-C18:0) [periplasm] → 1,2-Diacyl-sn-glycerol (dioctadecanoyl, n-C18:0) [cytosol]

6. 1,2 diacylglycerol transport via flipping (periplasm to cytoplasm, n-C18:1)
   1,2-Diacyl-sn-glycerol (dioctadec-11-enoyl, n-C18:1) [periplasm] → 1,2-Diacyl-sn-glycerol (dioctadec-11-enoyl, n-C18:1) [cytosol]

7. 2 5 diketo D gluconate transport via proton symport  reversible  periplasm
   2,5-diketo-D-gluconate [periplasm] + H+ [periplasm] → 2,5-diketo-D-gluconate [cytosol] + H+ [cytosol]

8. 2-Acyl-sn-glycero-3-phosphoethanolamine (n-C12:0) transporter via facilitated diffusion (periplasm)
   2-Acyl-sn-glycero-3-phosphoethanolamine (n-C12:0) [periplasm] → 2-Acyl-sn-glycero-3-phosphoethanolamine (n-C12:0) [cytosol]

9. 2-Acyl-sn-glycero-3-phosphoethanolamine (n-C14:0) transporter via facilitated diffusion (periplasm)
   2-Acyl-sn-glycero-3-phosphoethanolamine (n-C14:0) [periplasm] → 2-Acyl-sn-glycero-3-phosphoethanolamine (n-C14:0) [cytosol]

10. 2-Acyl-sn-glycero-3-phosphoethanolamine (n-C14:1) transporter via facilitated diffusion (periplasm)
   2-Acyl-sn-glycero-3-phosphoethanolamine (n-C14:1) [periplasm] → 2-Acyl-sn-glycero-3-phosphoethanolamine (n-C14:1) [cytosol]

11. 2-Acyl-sn-glycero-3-phosphoethanolamine (n-C16:0) transporter via facilitated diffusion (periplasm)
   2-Acyl-sn-glycero-3-phosphoethanolamine (n-C16:0) [periplasm] → 2-Acyl-sn-glycero-3-phosphoethanolamine (n-C16:0) [cytosol]

12. 2-Acyl-sn-glycero-3-phosphoethanolamine (n-C16:1) transporter via facilitated diffusion (periplasm)
   2-Acyl-sn-glycero-3-phosphoethanolamine (n-C16:1) [periplasm] → 2-Acyl-sn-glycero-3-phosphoethanolamine (n-C16:1) [cytosol]

13. 2-Acyl-sn-glycero-3-phosphoethanolamine (n-C18:0) transporter via facilitated diffusion (periplasm)
   2-Acyl-sn-glycero-3-phosphoethanolamine (n-C18:0) [periplasm] → 2-Acyl-sn-glycero-3-phosphoethanolamine (n-C18:0) [cytosol]

14. 2-Acyl-sn-glycero-3-phosphoethanolamine (n-C18:1) transporter via facilitated diffusion (periplasm)
   2-Acyl-sn-glycero-3-phosphoethanolamine (n-C18:1) [periplasm] → 2-Acyl-sn-glycero-3-phosphoethanolamine (n-C18:1) [cytosol]

15. 2-Acyl-sn-glycero-3-phosphoglycerol (n-C12:0) transporter via facilitated diffusion (periplasm)
   2-Acyl-sn-glycero-3-phosphoglycerol (n-C12:0) [periplasm] → 2-Acyl-sn-glycero-3-phosphoglycerol (n-C12:0) [cytosol]

16. 2-Acyl-sn-glycero-3-phosphoglycerol (n-C14:0) transporter via facilitated diffusion (periplasm)
   2-Acyl-sn-glycero-3-phosphoglycerol (n-C14:0) [periplasm] → 2-Acyl-sn-glycero-3-phosphoglycerol (n-C14:0) [cytosol]

17. 2-Acyl-sn-glycero-3-phosphoglycerol (n-C14:1) transporter via facilitated diffusion (periplasm)
   2-Acyl-sn-glycero-3-phosphoglycerol (n-C14:1) [periplasm] → 2-Acyl-sn-glycero-3-phosphoglycerol (n-C14:1) [cytosol]

18. 2-Acyl-sn-glycero-3-phosphoglycerol (n-C16:0) transporter via facilitated diffusion (periplasm)
   2-Acyl-sn-glycero-3-phosphoglycerol (n-C16:0) [periplasm] → 2-Acyl-sn-glycero-3-phosphoglycerol (n-C16:0) [cytosol]

19. 2-Acyl-sn-glycero-3-phosphoglycerol (n-C16:1) transporter via facilitated diffusion (periplasm)
   2-Acyl-sn-glycero-3-phosphoglycerol (n-C16:1) [periplasm] → 2-Acyl-sn-glycero-3-phosphoglycerol (n-C16:1) [cytosol]

20. 2-Acyl-sn-glycero-3-phosphoglycerol (n-C18:0) transporter via facilitated diffusion (periplasm)
   2-Acyl-sn-glycero-3-phosphoglycerol (n-C18:0) [periplasm] → 2-Acyl-sn-glycero-3-phosphoglycerol (n-C18:0) [cytosol]

21. 2-Acyl-sn-glycero-3-phosphoglycerol (n-C18:1) transporter via facilitated diffusion (periplasm)
   2-Acyl-sn-glycero-3-phosphoglycerol (n-C18:1) [periplasm] → 2-Acyl-sn-glycero-3-phosphoglycerol (n-C18:1) [cytosol]

22. 2 ketogluconate transporter
   2-Dehydro-D-gluconate [periplasm] + H+ [periplasm] → 2-Dehydro-D-gluconate [cytosol] + H+ [cytosol]

23. 3OXOADPt LPAREN pp RPAREN
   3-Oxoadipate [periplasm] + H+ [periplasm] → 3-Oxoadipate [cytosol] + H+ [cytosol]
   Genes: k141_35_119

24. 3,4DHBZ1t LPAREN pp RPAREN
   3,4-Dihydroxybenzoate [periplasm] + H+ [periplasm] → 3,4-Dihydroxybenzoate [cytosol] + H+ [cytosol]
   Genes: k141_33_78

25. 4 Oxopentanoate transport via Na symport
   4 Oxopentanoate [periplasm] + Sodium [periplasm] → 4 Oxopentanoate [cytosol] + Sodium [cytosol]

26. 4-aminobutyrate transport in via proton symport (periplasm)
   4-Aminobutanoate [periplasm] + H+ [periplasm] → 4-Aminobutanoate [cytosol] + H+ [cytosol]
   Genes: k141_29_235

27. N-Acetyl-D-glucosamine transport via PEP:Pyr PTS  (periplasm)
   N-Acetyl-D-glucosamine [periplasm] + Phosphoenolpyruvate [cytosol] → N-Acetyl-D-glucosamine 6-phosphate [cytosol] + Pyruvate [cytosol]
   Genes: k141_29_107 or k141_29_306 or (k141_29_107 and k141_29_306)

28. Adenine transport via proton symport (reversible) (periplasm)
   Adenine [periplasm] + H+ [periplasm] → Adenine [cytosol] + H+ [cytosol]
   Genes: k141_29_221 or k141_35_258

29. 2-oxoglutarate reversible transport via symport (periplasm)
   2-Oxoglutarate [periplasm] + H+ [periplasm] → 2-Oxoglutarate [cytosol] + H+ [cytosol]
   Genes: k141_35_119

30. D-alanyl-D-alanine (DalaDala) transport via ABC system (periplasm)
   D-Alanyl-D-alanine [periplasm] + ATP [cytosol] + H2O [cytosol] → ADP [cytosol] + D-Alanyl-D-alanine [cytosol] + H+ [cytosol] + Phosphate [cytosol]
   Genes: (k141_33_85 and k141_35_13 and k141_35_14) or (k141_33_57 and k141_33_59 and k141_33_88 and k141_35_13) or (k141_33_57 and k141_33_87 and k141_33_88 and k141_35_14) or (k141_33_57 and k141_33_87 and k141_33_88 and k141_3_35) or (k141_22_61 and k141_33_57 and k141_33_87 and k141_33_88 and k141_35_14) or (k141_33_57 and k141_33_59 and k141_33_87 and k141_33_88 and k141_3_35)

31. L-alanine transport via ABC system (periplasm)
   L-Alanine [periplasm] + ATP [cytosol] + H2O [cytosol] → ADP [cytosol] + L-Alanine [cytosol] + H+ [cytosol] + Phosphate [cytosol]
   Genes: (k141_7_29 and k141_7_30 and k141_7_31 and k141_7_32) or (k141_15_90 and k141_15_91 and k141_15_92 and k141_15_93 and k141_15_94)

32. L-alanine transport in via proton symport (periplasm)
   L-Alanine [periplasm] + H+ [periplasm] → L-Alanine [cytosol] + H+ [cytosol]
   Genes: k141_29_6

33. L-arginine transport via ABC system (periplasm), EC 3.6.3.21
   L-Arginine [periplasm] + ATP [cytosol] + H2O [cytosol] → ADP [cytosol] + L-Arginine [cytosol] + H+ [cytosol] + Phosphate [cytosol]
   Genes: k141_35_129 or k141_35_174 or k141_7_7 or (k141_26_37 and k141_35_129) or (k141_35_124 and k141_35_125) or (k141_7_6 and k141_7_7) or (k141_26_37 and k141_35_235 and k141_7_7) or (k141_29_21 and k141_35_129 and k141_35_235) or (k141_35_126 and k141_35_31 and k141_7_7) or (k141_35_129 and k141_35_236 and k141_7_6) or (k141_35_129 and k141_7_6 and k141_7_8)

34. L lysine transport in via proton symport  periplasm
   L-Arginine [periplasm] + H+ [periplasm] → L-Arginine [cytosol] + H+ [cytosol]
   Genes: k141_22_88

35. L-asparagine reversible transport via proton symport (periplasm)
   L-Asparagine [periplasm] + H+ [periplasm] → L-Asparagine [cytosol] + H+ [cytosol]
   Genes: k141_15_78

36. L-aspartate transport via ABC system (periplasm), EC 3.6.3.21
   L-Aspartate [periplasm] + ATP [cytosol] + H2O [cytosol] → ADP [cytosol] + L-Aspartate [cytosol] + H+ [cytosol] + Phosphate [cytosol]
   Genes: (k141_35_126 and k141_35_128) or (k141_35_126 and k141_35_30) or (k141_35_126 and k141_35_31 and k141_7_7)

37. L-aspartate uptake via facillitated diffusion
   L-Aspartate [periplasm] ⇌ L-Aspartate [cytosol]

38. Beta-alanine transport in via proton symport (periplasm)
   Beta-Alanine [periplasm] + H+ [periplasm] → Beta-Alanine [cytosol] + H+ [cytosol]
   Genes: k141_29_6

39. Bicarbonate transport via ABC system (periplasm)
   ATP [cytosol] + H2O [cytosol] + Bicarbonate [periplasm] → ADP [cytosol] + H+ [cytosol] + Bicarbonate [cytosol] + Phosphate [cytosol]
   Genes: k141_35_263

40. Benzyl alcohol transport in via proton symport (periplasm)
   Benzyl alcohol [periplasm] + H+ [periplasm] → Benzyl alcohol [cytosol] + H+ [cytosol]

41. Calcium transport via ABC system (periplasm), EC 3.6.3.8
   ATP [cytosol] + Calcium [periplasm] + H2O [cytosol] → ADP [cytosol] + Calcium [cytosol] + H+ [cytosol] + Phosphate [cytosol]
   Genes: k141_26_2 or k141_33_94

42. Cellobiose transport via PEPPyr PTS
   Cellobiose [extracellular space] + Phosphoenolpyruvate [cytosol] → 6-Phospho-beta-D-glucosyl-(1,4)-D-glucose [cytosol] + Pyruvate [cytosol]
   Genes: k141_29_107 or (k141_29_107 and k141_35_539)

43. L-Cysteinylglycine (Cys-Gly) transport via ABC system (periplasm)
   ATP [cytosol] + Cys Gly [periplasm] + H2O [cytosol] → ADP [cytosol] + Cys Gly [cytosol] + H+ [cytosol] + Phosphate [cytosol]
   Genes: (k141_33_57 and k141_33_59 and k141_33_88 and k141_35_13) or (k141_33_57 and k141_33_87 and k141_33_88 and k141_35_14) or (k141_33_57 and k141_33_87 and k141_33_88 and k141_3_35) or (k141_22_61 and k141_33_57 and k141_33_87 and k141_33_88 and k141_35_14) or (k141_33_57 and k141_33_59 and k141_33_87 and k141_33_88 and k141_3_35)

44. Chitobiose transport via PEP:Pyr PTS (periplasm)
   N,N'-diacetylchitobiose [periplasm] + Phosphoenolpyruvate [cytosol] → Diacetylchitobiose-6-phosphate [cytosol] + Pyruvate [cytosol]
   Genes: k141_29_107 or (k141_29_107 and k141_35_539)

45. Citrate proton symport periplasm
   Citrate [periplasm] + H+ [periplasm] → Citrate [cytosol] + H+ [cytosol]
   Genes: k141_35_119

46. Chloramphenicol transport via diffusion  periplasm to cytosol
   Chloramphenicol [periplasm] → Chloramphenicol [cytosol]

47. CO2 transporter via diffusion (periplasm)
   CO2 [periplasm] ⇌ CO2 [cytosol]
   Genes: none (spontaneous)

48. Creatine transport via proton symport  reversible  periplasm
   Creatine cytosol [periplasm] + H+ [periplasm] → Creatine cytosol [cytosol] + H+ [cytosol]
   Genes: k141_35_119

49. L-carnitine transport via ABC system (periplasm)
   ATP [cytosol] + L-Carnitine [periplasm] + H2O [cytosol] → ADP [cytosol] + L-Carnitine [cytosol] + H+ [cytosol] + Phosphate [cytosol]
   Genes: k141_33_182 or k141_35_36 or (k141_17_10 and k141_33_182)

50. L-carnitine outward transport (H+ antiport)
   L-Carnitine [periplasm] + H+ [periplasm] → L-Carnitine [cytosol] + H+ [cytosol]
   Genes: k141_35_119

51. Cretinine transport via proton symport  reversible  periplasm
   Creatinine [periplasm] + H+ [periplasm] → Creatinine [cytosol] + H+ [cytosol]

52. Crotonobetaine transport via ABC system (periplasm)
   ATP [cytosol] + Crotonobetaine [periplasm] + H2O [cytosol] → ADP [cytosol] + Crotonobetaine [cytosol] + H+ [cytosol] + Phosphate [cytosol]
   Genes: k141_33_182 or k141_35_36 or (k141_17_10 and k141_33_182)

53. Cronobetaine outward transport (H+ antiport)
   Crotonobetaine [periplasm] + H+ [periplasm] ⇌ Crotonobetaine [cytosol] + H+ [cytosol]
   Genes: k141_35_119

54. Copper transport via ABC system (periplasm), EC 3.6.3.4
   ATP [cytosol] + Copper [periplasm] + H2O [cytosol] → ADP [cytosol] + Copper [cytosol] + H+ [cytosol] + Phosphate [cytosol]
   Genes: k141_23_7 or k141_35_222

55. Cytidine transport in via proton symport (periplasm)
   Cytidine [periplasm] + H+ [periplasm] → Cytidine [cytosol] + H+ [cytosol]

56. Co transport via diffusion (periplasm to cytosol)
   Carbon monoxide [periplasm] ⇌ Carbon monoxide [cytosol]
   Genes: none (spontaneous)

57. D-alanine transport via ABC peptide transporter
   D-Alanine [periplasm] + ATP [cytosol] + H2O [cytosol] → ADP [cytosol] + D-Alanine [cytosol] + H+ [cytosol] + Phosphate [cytosol]
   Genes: k141_7_29 and k141_7_30 and k141_7_31 and k141_7_32

58. D-alanine transport in via proton symport (periplasm)
   D-Alanine [periplasm] + H+ [periplasm] → D-Alanine [cytosol] + H+ [cytosol]
   Genes: k141_29_6

59. D-serine transport in via proton symport (periplasm)
   H+ [periplasm] + D-Serine [periplasm] → H+ [cytosol] + D-Serine [cytosol]
   Genes: k141_29_6

60. 1-deoxy-d-xyluose transport
   1-deoxy-D-xylulose [periplasm] + H+ [periplasm] → 1-deoxy-D-xylulose [cytosol] + H+ [cytosol]

61. Ethanolamine transport in via proton symport
   Ethanolamine [periplasm] + H+ [periplasm] → Ethanolamine [cytosol] + H+ [cytosol]
   Genes: k141_29_315

62. Formaldehyde transport via diffusion (periplasm)
   Formaldehyde [periplasm] ⇌ Formaldehyde [cytosol]
   Genes: none (spontaneous)

63. Enterochelin transport2 via ABC system periplasm
   ATP [cytosol] + Enterochelin [cytosol] + H2O [cytosol] → ADP [cytosol] + Enterochelin [periplasm] + H+ [cytosol] + Phosphate [cytosol]
   Genes: k141_2_14

64. Fructose transport via PEP:Pyr PTS (f6p generating) (periplasm)
   D-Fructose [periplasm] + Phosphoenolpyruvate [cytosol] → D-Fructose 6-phosphate [cytosol] + Pyruvate [cytosol]
   Genes: k141_29_107

65. D-fructose transport via PEP:Pyr PTS (periplasm)
   D-Fructose [periplasm] + Phosphoenolpyruvate [cytosol] → D-Fructose 1-phosphate [cytosol] + Pyruvate [cytosol]
   Genes: k141_29_107

66. Sn-glycerol-3-phosphocholine transport via ABC system (periplasm)
   ATP [cytosol] + Sn-Glycero-3-phosphocholine [periplasm] + H2O [cytosol] → ADP [cytosol] + Sn-Glycero-3-phosphocholine [cytosol] + H+ [cytosol] + Phosphate [cytosol]
   Genes: (k141_16_12 and k141_26_22 and k141_29_96) or (k141_26_22 and k141_35_541 and k141_4_36)

67. Sn-glycerol-3-phosphoethanolamine transport via ABC system (periplasm)
   ATP [cytosol] + Sn-Glycero-3-phosphoethanolamine [periplasm] + H2O [cytosol] → ADP [cytosol] + Sn-Glycero-3-phosphoethanolamine [cytosol] + H+ [cytosol] + Phosphate [cytosol]
   Genes: (k141_16_12 and k141_26_22 and k141_29_96) or (k141_26_22 and k141_35_541 and k141_4_36)

68. Sn-glycerol-3-phosphoglycerol transport via ABC system (periplasm)
   ATP [cytosol] + Glycerophosphoglycerol [periplasm] + H2O [cytosol] → ADP [cytosol] + Glycerophosphoglycerol [cytosol] + H+ [cytosol] + Phosphate [cytosol]
   Genes: (k141_16_12 and k141_26_22 and k141_29_96) or (k141_26_22 and k141_35_541 and k141_4_36)

69. Sn-glycerol-3-phosphoethanolamine transport via ABC system (periplasm)
   ATP [cytosol] + Sn-Glycero-3-phospho-1-inositol [periplasm] + H2O [cytosol] → ADP [cytosol] + Sn-Glycero-3-phospho-1-inositol [cytosol] + H+ [cytosol] + Phosphate [cytosol]
   Genes: (k141_16_12 and k141_26_22 and k141_29_96) or (k141_26_22 and k141_35_541 and k141_4_36)

70. D-glucose transport via ABC system (periplasm), EC 3.6.3.17
   ATP [cytosol] + D-Glucose [periplasm] + H2O [cytosol] → ADP [cytosol] + D-Glucose [cytosol] + H+ [cytosol] + Phosphate [cytosol]
   Genes: k141_26_11 and k141_26_22 and k141_34_3 and k141_7_44

71. D-glucose transport via PEP:Pyr PTS (periplasm)
   D-Glucose [periplasm] + Phosphoenolpyruvate [cytosol] → D-Glucose 6-phosphate [cytosol] + Pyruvate [cytosol]
   Genes: k141_29_107

72. L-glutamine transport via ABC system (periplasm), EC 3.6.3.21
   ATP [cytosol] + L-Glutamine [periplasm] + H2O [cytosol] → ADP [cytosol] + L-Glutamine [cytosol] + H+ [cytosol] + Phosphate [cytosol]
   Genes: (k141_35_124 and k141_35_125) or (k141_35_124 and k141_35_126) or (k141_35_124 and k141_7_6)

73. Glutarate reversible transport via symport  periplasm
   Glutarate [periplasm] + H+ [periplasm] → Glutarate [cytosol] + H+ [cytosol]
   Genes: k141_35_119

74. L-glutamate transport via ABC system (periplasm), EC 3.6.3.21
   ATP [cytosol] + L-Glutamate [periplasm] + H2O [cytosol] → ADP [cytosol] + L-Glutamate [cytosol] + H+ [cytosol] + Phosphate [cytosol]
   Genes: (k141_35_126 and k141_35_128) or (k141_35_126 and k141_35_30) or (k141_35_126 and k141_35_31 and k141_7_7)

75. Glyceraldehyde facilitated diffusion (periplasm)
   D-Glyceraldehyde [periplasm] ⇌ D-Glyceraldehyde [cytosol]
   Genes: k141_22_37

76. Sn-Glycerol 3-phosphate transport via ABC system (periplasm), EC 3.6.3.20
   ATP [cytosol] + Glycerol 3-phosphate [periplasm] + H2O [cytosol] → ADP [cytosol] + Glycerol 3-phosphate [cytosol] + H+ [cytosol] + Phosphate [cytosol]
   Genes: (k141_16_12 and k141_26_22 and k141_29_96) or (k141_26_22 and k141_35_541 and k141_4_36)

77. Glycerol transport via channel (periplasm)
   Glycerol [cytosol] ⇌ Glycerol [periplasm]
   Genes: k141_22_37 (can also be spontaneous)

78. Guanosine transport in via proton symport (periplasm)
   Guanosine [periplasm] + H+ [periplasm] → Guanosine [cytosol] + H+ [cytosol]

79. Guanine transport in via proton symport (periplasm)
   Guanine [periplasm] + H+ [periplasm] → Guanine [cytosol] + H+ [cytosol]
   Genes: k141_29_221 or k141_35_258

80. Guanine transport via diffusion (periplasm)
   Guanine [periplasm] ⇌ Guanine [cytosol]
   Genes: k141_29_221

81. H2O transport via diffusion (periplasm)
   H2O [periplasm] ⇌ H2O [cytosol]
   Genes: none (spontaneous)

82. Hydrogen transport diffusion (periplasm)
   Hydrogen [periplasm] ⇌ Hydrogen [cytosol]
   Genes: none (spontaneous)

83. Mercury  Hg2  transport via diffusion  periplasm to cytoplasm
   Mercury charged 2 [periplasm] → Mercury charged 2 [cytosol]

84. L-histidine transport via ABC system (periplasm), EC 3.6.3.21
   ATP [cytosol] + H2O [cytosol] + L-Histidine [periplasm] → ADP [cytosol] + H+ [cytosol] + L-Histidine [cytosol] + Phosphate [cytosol]
   Genes: k141_35_174 or (k141_35_127 and k141_35_129) or (k141_35_129 and k141_7_6) or (k141_35_126 and k141_35_31 and k141_7_7) or (k141_35_129 and k141_35_236 and k141_7_6) or (k141_15_90 and k141_15_91 and k141_15_92 and k141_15_93 and k141_15_94)

85. L-histidine reversible transport via proton symport (periplasm)
   H+ [periplasm] + L-Histidine [periplasm] → H+ [cytosol] + L-Histidine [cytosol]
   Genes: k141_15_117

86. Hypoxanthine transport in via proton symport (periplasm)
   H+ [periplasm] + Hypoxanthine [periplasm] → H+ [cytosol] + Hypoxanthine [cytosol]
   Genes: k141_29_221

87. Hypoxanthine transport (periplasm)
   Hypoxanthine [periplasm] ⇌ Hypoxanthine [cytosol]
   Genes: k141_29_221

88. L-isoleucine transport via ABC system (periplasm)
   ATP [cytosol] + H2O [cytosol] + L-Isoleucine [periplasm] → ADP [cytosol] + H+ [cytosol] + L-Isoleucine [cytosol] + Phosphate [cytosol]
   Genes: (k141_35_126 and k141_35_31 and k141_7_7) or (k141_7_29 and k141_7_30 and k141_7_31 and k141_7_32)

89. L-leucine transport via ABC system (periplasm)
   ATP [cytosol] + H2O [cytosol] + L-Leucine [periplasm] → ADP [cytosol] + H+ [cytosol] + L-Leucine [cytosol] + Phosphate [cytosol]
   Genes: (k141_35_126 and k141_35_31 and k141_7_7) or (k141_7_29 and k141_7_30 and k141_7_31 and k141_7_32) or (k141_15_90 and k141_15_91 and k141_15_92 and k141_15_93 and k141_15_94)

90. L-lysine transport via ABC system (periplasm), EC 3.6.3.21
   ATP [cytosol] + H2O [cytosol] + L-Lysine [periplasm] → ADP [cytosol] + H+ [cytosol] + L-Lysine [cytosol] + Phosphate [cytosol]
   Genes: k141_35_129 or k141_35_174 or (k141_35_124 and k141_35_125) or (k141_35_126 and k141_35_236) or (k141_7_6 and k141_7_7) or (k141_35_129 and k141_35_236 and k141_7_6) or (k141_35_129 and k141_7_6 and k141_7_8) or (k141_35_125 and k141_35_129 and k141_35_236 and k141_35_33)

91. L-lysine transport in via proton symport (periplasm)
   H+ [periplasm] + L-Lysine [periplasm] → H+ [cytosol] + L-Lysine [cytosol]
   Genes: k141_22_88

92. Maltohexaose transport via ABC system (periplasm)
   ATP [cytosol] + H2O [cytosol] + Maltohexaose [periplasm] → ADP [cytosol] + H+ [cytosol] + Maltohexaose [cytosol] + Phosphate [cytosol]
   Genes: k141_26_22 or (k141_17_17 and k141_26_22) or (k141_26_22 and k141_29_96)

93. Maltose transport via ABC system (periplasm), EC 3.6.3.19
   ATP [cytosol] + H2O [cytosol] + Maltose [periplasm] → ADP [cytosol] + H+ [cytosol] + Maltose [cytosol] + Phosphate [cytosol]
   Genes: k141_26_22 or (k141_17_17 and k141_26_22) or (k141_26_22 and k141_29_96)

94. Maltose transport via PEP:Pyr PTS (periplasm)
   Maltose [periplasm] + Phosphoenolpyruvate [cytosol] → Maltose 6'-phosphate [cytosol] + Pyruvate [cytosol]
   Genes: k141_29_107

95. D-mannose transport via PEP:Pyr PTS (periplasm)
   D-Mannose [periplasm] + Phosphoenolpyruvate [cytosol] → D-Mannose 6-phosphate [cytosol] + Pyruvate [cytosol]
   Genes: k141_29_107

96. Methanol reversible transport via diffusion (periplasm)
   Methanol [periplasm] ⇌ Methanol [cytosol]
   Genes: none (spontaneous)

97. D-methionine transport via ABC system (periplasm)
   ATP [cytosol] + H2O [cytosol] + D-Methionine [periplasm] → ADP [cytosol] + H+ [cytosol] + D-Methionine [cytosol] + Phosphate [cytosol]
   Genes: (k141_33_148 and k141_35_37) or (k141_33_149 and k141_35_36) or (k141_33_147 and k141_35_36 and k141_35_37)

98. L-methionine transport via ABC system (periplasm)
   ATP [cytosol] + H2O [cytosol] + L-Methionine [periplasm] → ADP [cytosol] + H+ [cytosol] + L-Methionine [cytosol] + Phosphate [cytosol]
   Genes: (k141_33_148 and k141_35_37) or (k141_33_149 and k141_35_36) or (k141_33_147 and k141_35_36 and k141_35_37) or (k141_35_126 and k141_35_31 and k141_7_7)

99. S-methylmethionine permease (periplasm)
   H+ [periplasm] + S-Methyl-L-methionine [periplasm] → H+ [cytosol] + S-Methyl-L-methionine [cytosol]
   Genes: k141_22_88

100. Manganese (Mn+2) transport in via proton symport (periplasm)
   H+ [periplasm] + Manganese [periplasm] → H+ [cytosol] + Manganese [cytosol]
   Genes: k141_35_501 or k141_4_4

101. Nitrate transport via ABC system (periplasm), EC 3.6.3.26
   ATP [cytosol] + H2O [cytosol] + Nitrate [periplasm] → ADP [cytosol] + H+ [cytosol] + Nitrate [cytosol] + Phosphate [cytosol]
   Genes: k141_33_189 or (k141_22_16 and k141_35_263) or (k141_29_152 and k141_35_263)